SRR9220487.asm1 (Gibbons-Lab/2021_microbiome_course_data): Glycolysis
Organism: an organism or community that the file does not name
3 reactions and 2 genes.
The model file names no subsystems; reactions are grouped by the subsystem or pathway that their identifiers have in BiGG, VMH, KEGG or MetaCyc, so a group may be only a fragment of its pathway.

1. Dehydrogluconokinase (2DHGLCK), EC 2.7.1.13
   2-Dehydro-D-gluconate + ATP + 2 H+ => 6-Phospho-2-dehydro-D-gluconate + ADP  (cytosol)
   Genes: k141_79_91
   Rhea 10788, 10789; KEGG R02658; MetaNetX MNXR94789

2. Phosphogluconate 2 dehydrogenase (PGLCNDH), EC 1.1.1.43
   6-Phospho-2-dehydro-D-gluconate + NADPH <=> 6-Phospho-D-gluconate + 2 H+ + NADP+  (cytosol)
   Genes: k141_123_43
   Rhea 16817, 16818; KEGG R02034; MetaNetX MNXR102540

3. Gluconate 2 dehydrogenase  periplasm (GAD2ktpp)
   D-Gluconate [periplasm] + Ubiquinone-8 [cytosol] <=> 2-Dehydro-D-gluconate [periplasm] + Ubiquinol-8 [cytosol]